KBase model GCF_000484505.1: Amino sugar and nucleotide sugar metabolism
Organism: Clostridium autoethanogenum DSM 10061
10 reactions and 12 genes.
The model file names no subsystems; reactions are grouped by the subsystem or pathway that their identifiers have in BiGG, VMH, KEGG or MetaCyc, so a group may be only a fragment of its pathway.

1. UDP-N-acetylmuramate:NADP+ oxidoreductase, EC 1.1.1.158, 1.3.1.98
   NADP + UDP-MurNAc ⇌ NADPH + H+ + UDP-N-acetylglucosamine enolpyruvate  (cytosol)
   Genes: CAETHG_RS11985

2. Phosphoenolpyruvate:UDP-N-acetyl-D-glucosamine 1-carboxyvinyl-transferase, EC 2.5.1.7
   UDP-N-acetylglucosamine + Phosphoenolpyruvate ⇌ Phosphate + UDP-N-acetylglucosamine enolpyruvate  (cytosol)
   Genes: CAETHG_RS11570 and CAETHG_RS09905

3. Acetyl-CoA:D-glucosamine-1-phosphate N-acetyltransferase, EC 2.3.1.157
   Acetyl-CoA + D-Glucosamine1-phosphate → CoA + H+ + N-Acetyl-D-glucosamine1-phosphate  (cytosol)
   Genes: CAETHG_RS09810

4. UTP:N-acetyl-alpha-D-glucosamine-1-phosphate uridylyltransferase, EC 2.7.7.23
   UTP + N-Acetyl-D-glucosamine1-phosphate ⇌ PPi + UDP-N-acetylglucosamine  (cytosol)
   Genes: CAETHG_RS09810

5. UDP-N-acetyl-D-glucosamine 2-epimerase, EC 3.2.1.183, 5.1.3.14
   H2O + UDP-N-acetylglucosamine → UDP + N-Acetyl-D-mannosamine  (cytosol)
   Genes: CAETHG_RS11515 and CAETHG_RS06275

6. phosphoenolpyruvate:N-acetyl-D-mannosamine C-(1-carboxyvinyl)transferase (phosphate-hydrolysing, 2-carboxy-2-oxoethyl-forming), EC 2.5.1.56, 4.1.3.19
   H2O + Phosphoenolpyruvate + N-Acetyl-D-mannosamine → Phosphate + Neu5Ac  (cytosol)
   Genes: CAETHG_RS12945

7. CTP:N-acetylneuraminate cytidylyltransferase, EC 2.7.7.43
   CTP + Neu5Ac → PPi + H+ + CMP-N-acetylneuraminate  (cytosol)
   Genes: CAETHG_RS12950

8. UDP-N-acetyl-D-glucosamine 4-epimerase, EC 5.1.3.2, 5.1.3.7
   UDP-N-acetylglucosamine ⇌ UDP-N-acetyl-D-galactosamine  (cytosol)
   Genes: CAETHG_RS15175 and CAETHG_RS01225

9. UDP-N-acetyl-D-glucosamine 2-epimerase, EC 5.1.3.14
   UDP-N-acetylglucosamine ⇌ UDP-N-acetyl-D-mannosamine  (cytosol)
   Genes: CAETHG_RS11515 and CAETHG_RS06275

10. D-Glucosamine 1-phosphate 1,6-phosphomutase, EC 5.4.2.10
   D-Glucosamine1-phosphate ⇌ D-Glucosamine phosphate  (cytosol)
   Genes: CAETHG_RS09140 and CAETHG_RS06345